Pathway: Biosynthesis of siderophore group nonribosomal peptides - Xanthomonas citri pv. fuscans
KEGG pathway xfu01053
Organism: Xanthomonas citri pv. fuscans (Prokaryotes > Bacteria > other Gammaproteobacteria > Xanthomonas)
Projected from a reference pathway through KEGG orthologs, so not all of it need apply to this organism.
Class: Metabolism > Metabolism of terpenoids and polyketides

## Reactions
  2,3-Dihydroxybenzoate => Enterochelin. 6 ATP + 3 2,3-Dihydroxybenzoate + 3 L-Serine <=> Enterochelin + 6 AMP + 6 Diphosphate (R07644, EC 6.3.2.14). Catalysed by L-serine---[L-seryl-carrier protein] ligase: XFF4834R_chr38100, XFF4834R_chr38110.

## Other genes on the map
  XFF4834R_chr13430: Putative hydroxylase [K04793]
